S. cerevisiae genome-scale model (behzadk/ParaGEM): Porphyrin and Chlorophyll Metabolism
Organism: Saccharomyces cerevisiae S288C
3 reactions and 4 genes.

1. sirohydrochlorin dehydrogenase
   NADPH_C21H30N7O17P3 + dihydrosirohydrochlorin_C42H48N4O16 -> NADP(+)_C21H28N7O17P3 + sirohydrochlorin_C42H46N4O16  (cytoplasm)
   Genes: MET8 [YBR213W]

2. sirohydrochlorin ferrochetalase
   Fe2+_Fe + sirohydrochlorin_C42H46N4O16 -> Siroheme  (cytoplasm)
   Genes: MET8 [YBR213W]

3. Heme O monooxygenase, mitochondrial
   Heme O + NADH_C21H29N7O14P2 + O2_O2 -> Heme A + NAD(+)_C21H27N7O14P2  (mitochondrion)
   Genes: ARH1 [YDR376W] and COX15 [YER141W] and YAH1 [YPL252C]

Genes: MET8, ARH1, COX15, YAH1